blankName (QuantitativeBiology/ai-hackathon-humangem): Acylglycerides metabolism
Organism: Homo sapiens
21 reactions and 38 genes.

1. MAR00001, EC 3.1.1.34, 3.1.1.23
   chylomicron -> chylomicron remnant + 77243 TAG-chylomicron pool  (extracellular)
   Genes: MGLL or ABHD12 or SDC1 or ABHD6 or LPL or GPIHBP1
   Evidence: PMID 3942763, 1279089, 5057882, 8728311, 16200213

2. triacylglycerol acylhydrolase (MAR00002), EC 3.1.1.34
   H2O + TAG-chylomicron pool -> 1,2-diacylglycerol-chylomicron pool + fatty acid-chylomicron pool  (extracellular)
   Genes: LPL

3. 1,2-diacyl-sn-glycerol acylhydrolase (MAR00003), EC 3.1.1.3
   1,2-diacylglycerol-chylomicron pool + H2O -> 1-acylglycerol-chylomicron pool + fatty acid-chylomicron pool  (extracellular)
   Genes: PNPLA4 or LIPE or PNPLA3 or LIPG or AADAC or DAGLA or DAGLB or LIPC or CEL or PNLIP or PNPLA2 or LIPF or PNLIPRP1 or PNLIPRP3 or PNLIPRP2
   Evidence: PMID 11040182, 1379598, 11812220, 15224187

4. 1-acylglycerol acylhydrolase (MAR00005), EC 3.1.1.23
   1-acylglycerol-chylomicron pool + H2O -> glycerol + fatty acid-chylomicron pool  (cytosol)
   Genes: MGLL or ABHD12 or ABHD6
   Evidence: PMID 2318975, 15272052, 8526865, 889853, 9341166

5. sn-Glycerol-3-phosphate:(acceptor) 2-oxidoreductase (MAR00449), EC 1.1.5.3
   FAD + sn-glycerol-3-phosphate -> DHAP + FADH2  (mitochondria)
   Genes: GPD2
   Evidence: PMID 11955283, 2115809, 2923620, 3338458, 340460, 8401296, 8549872, 8579375, 9171333, 9244403, 9559543, 7821823, 8687421, 8163052

6. 1,2-diacyl-sn-glycerol acylhydrolase (MAR00668), EC 3.1.1.3
   1,2-diacylglycerol-LD-PI pool + H2O -> 1-acylglycerol-LD-PI pool + H+ + fatty acid pool  (cytosol)
   Genes: PNPLA4 or LIPE or PNPLA3 or LIPG or AADAC or DAGLA or DAGLB or LIPC or CEL or PNLIP or PNPLA2 or LIPF or PNLIPRP1 or PNLIPRP3 or PNLIPRP2
   Evidence: PMID 11812220, 15224187

7. 1-acylglycerol acylhydrolase (MAR00683), EC 3.1.1.23
   1-acylglycerol-LD-PI pool + H2O -> glycerol + H+ + fatty acid pool  (cytosol)
   Genes: MGLL or ABHD12 or ABHD6
   Evidence: PMID 15272052, 8526865, 889853, 9341166

8. 1,2-diacyl-sn-glycerol acylhydrolase (MAR00669), EC 3.1.1.3
   1,2-diacylglycerol-LD-PC pool + H2O -> 1-acylglycerol-LD-PC pool + H+ + fatty acid pool  (cytosol)
   Genes: PNPLA4 or LIPE or PNPLA3 or LIPG or AADAC or DAGLA or DAGLB or LIPC or CEL or PNLIP or PNPLA2 or LIPF or PNLIPRP1 or PNLIPRP3 or PNLIPRP2
   Evidence: PMID 11812220, 15224187

9. 1-acylglycerol acylhydrolase (MAR00680), EC 3.1.1.23
   1-acylglycerol-LD-PC pool + H2O -> glycerol + H+ + fatty acid pool  (cytosol)
   Genes: MGLL or ABHD12 or ABHD6
   Evidence: PMID 15272052, 8526865, 889853, 9341166

10. 1,2-diacyl-sn-glycerol acylhydrolase (MAR00670), EC 3.1.1.3
   1,2-diacylglycerol-LD-PE pool + H2O -> 1-acylglycerol-LD-PE pool + H+ + fatty acid pool  (cytosol)
   Genes: PNPLA4 or LIPE or PNPLA3 or LIPG or AADAC or DAGLA or DAGLB or LIPC or CEL or PNLIP or PNPLA2 or LIPF or PNLIPRP1 or PNLIPRP3 or PNLIPRP2
   Evidence: PMID 11812220, 15224187

11. 1-acylglycerol acylhydrolase (MAR00681), EC 3.1.1.23
   1-acylglycerol-LD-PE pool + H2O -> glycerol + H+ + fatty acid pool  (cytosol)
   Genes: MGLL or ABHD12 or ABHD6
   Evidence: PMID 15272052, 8526865, 889853, 9341166

12. 1,2-diacyl-sn-glycerol acylhydrolase (MAR00671), EC 3.1.1.3
   1,2-diacylglycerol-LD-PS pool + H2O -> 1-acylglycerol-LD-PS pool + H+ + fatty acid pool  (cytosol)
   Genes: PNPLA4 or LIPE or PNPLA3 or LIPG or AADAC or DAGLA or DAGLB or LIPC or CEL or PNLIP or PNPLA2 or LIPF or PNLIPRP1 or PNLIPRP3 or PNLIPRP2
   Evidence: PMID 11812220, 15224187

13. 1-acylglycerol acylhydrolase (MAR00682), EC 3.1.1.23
   1-acylglycerol-LD-PS pool + H2O -> glycerol + H+ + fatty acid pool  (cytosol)
   Genes: MGLL or ABHD12 or ABHD6
   Evidence: PMID 15272052, 8526865, 889853, 9341166

14. 1,2-diacyl-sn-glycerol acylhydrolase (MAR00672), EC 3.1.1.3
   1,2-diacylglycerol-LD-SM pool + H2O -> 1-acylglycerol-LD-SM pool + H+ + fatty acid pool  (cytosol)
   Genes: PNPLA4 or LIPE or PNPLA3 or LIPG or AADAC or DAGLA or DAGLB or LIPC or CEL or PNLIP or PNPLA2 or LIPF or PNLIPRP1 or PNLIPRP3 or PNLIPRP2
   Evidence: PMID 11812220, 15224187

15. 1-acylglycerol acylhydrolase (MAR00684), EC 3.1.1.23
   1-acylglycerol-LD-SM pool + H2O -> glycerol + H+ + fatty acid pool  (cytosol)
   Genes: MGLL or ABHD12 or ABHD6
   Evidence: PMID 15272052, 8526865, 889853, 9341166

16. Acyl-CoA:glycerone-phosphate O-acyltransferase (MAR07588), EC 2.3.1.42
   DHAP + acyl-CoA pool -> acylglycerone-phosphate + CoA  (cytosol)
   Genes: GNPAT

17. ATP:1,2-diacylglycerol 3-phosphotransferase (MAR00604), EC 2.7.1.107
   1,2-diacylglycerol-LD-TAG pool + ATP -> ADP + H+ + phosphatidate-LD-TAG pool  (cytosol)
   Genes: DGKG or DGKA or DGKD or DGKH or DGKB or DGKQ or DGKZ or DGKE or DGKI or DGKK

18. acyl-CoA:1,2-diacyl-sn-glycerol O-acyltransferase (MAR00605), EC 2.3.1.20, 2.3.1.22
   1,2-diacylglycerol-LD-TAG pool + acyl-CoA pool -> CoA + TAG-LD pool  (cytosol)
   Genes: DGAT2 or MOGAT3 or MOGAT1 or MOGAT2 or DGAT1
   Evidence: PMID 9789033

19. triacylglycerol acylhydrolase (MAR00665), EC 3.1.1.3
   H2O + TAG-LD pool -> 1,2-diacylglycerol-LD-TAG pool + H+ + fatty acid pool  (cytosol)
   Genes: PNPLA4 or LIPE or PNPLA3 or LIPG or AADAC or DAGLA or DAGLB or LIPC or CEL or PNLIP or PNPLA2 or LIPF or PNLIPRP1 or PNLIPRP3 or PNLIPRP2
   Evidence: PMID 11812220, 15224187

20. 1,2-diacyl-sn-glycerol acylhydrolase (MAR00667), EC 3.1.1.3
   1,2-diacylglycerol-LD-TAG pool + H2O -> 1-acylglycerol-LD-TG1 pool + H+ + fatty acid pool  (cytosol)
   Genes: PNPLA4 or LIPE or PNPLA3 or LIPG or AADAC or DAGLA or DAGLB or LIPC or CEL or PNLIP or PNPLA2 or LIPF or PNLIPRP1 or PNLIPRP3 or PNLIPRP2
   Evidence: PMID 11812220, 15224187

21. 1-acylglycerol acylhydrolase (MAR00679), EC 3.1.1.23
   1-acylglycerol-LD-TG1 pool + H2O -> glycerol + H+ + fatty acid pool  (cytosol)
   Genes: MGLL or ABHD12 or ABHD6
   Evidence: PMID 15272052, 8526865, 889853, 9341166

Genes: MGLL, ABHD12, SDC1, ABHD6, LPL, GPIHBP1, PNPLA4, LIPE, PNPLA3, LIPG, AADAC, DAGLA, DAGLB, LIPC, CEL, PNLIP, PNPLA2, LIPF, PNLIPRP1, PNLIPRP3, PNLIPRP2, GPD2, DGKG, DGKA, DGKD, DGKH, DGKB, DGKQ, DGKZ, DGKE, DGKI, DGKK, DGAT2, MOGAT3, MOGAT1, MOGAT2, DGAT1, GNPAT